Path2Models BMID000000142006: Chlorocyclohexane and chlorobenzene degradation
Organism: Bifidobacterium animalis subsp. lactis BLC1
1 reaction and 1 gene.
The model assigns no subsystems; reactions are grouped by the KEGG pathway of their KEGG reaction, so a group may be only a fragment of its pathway. Arrows are two-way because the pipeline did not curate directions.

- H(+) + glycolate + Cl(-) <=> chloroacetate + H2O in the intracellular. Chloroacetic acid halidohydrolase (EC 3.8.1.10, 3.8.1.2, 3.8.1.3, 3.8.1.9), encoded by BLC1_0459. KEGG R05287.